One subsystem of HOT1A3_annotate_genome_gapfill_model_SEED_model (wosnat/HOT1A3-model), a genome-scale metabolic model of an organism or community that the file does not name: 13 reactions and 10 genes.
The model file names no subsystems; reactions are grouped by the subsystem or pathway that their identifiers have in BiGG, VMH, KEGG or MetaCyc, so a group may be only a fragment of its pathway.

1. D-erythrose 4-phosphate:NAD+ oxidoreductase, EC 1.2.1.72
   H2O + NAD + D-Erythrose4-phosphate → NADH + 2 H+ + 4-Phosphoerythronate  (cytosol_0)
   Genes: ACZ81_RS11725 or ACZ81_RS03940

2. 4-phospho-D-erythronate:NAD+ 2-oxidoreductase, EC 1.1.1.290
   NAD + 4-Phosphoerythronate ⇌ NADH + H+ + 2-Oxo-3-hydroxy-4-phosphobutanoate  (cytosol_0)
   Genes: ACZ81_RS12310

3. O-Phospho-4-hydroxy-L-threonine:2-oxoglutarate aminotransferase, EC 2.6.1.52
   2-Oxoglutarate + 4-(Phosphonooxy)-threonine ⇌ L-Glutamate + 2-Oxo-3-hydroxy-4-phosphobutanoate  (cytosol_0)
   Genes: ACZ81_RS10685

4. NAD-dependent threonine 4-phosphate dehydrogenase, EC 1.1.1.262
   NAD + 4-(Phosphonooxy)-threonine ⇌ NADH + H+ + 2-Amino-3-oxo-4-phosphonooxybutyrate  (cytosol_0)
   Genes: ACZ81_RS03495

5. rxn05116
   H+ + 2-Amino-3-oxo-4-phosphonooxybutyrate → CO2 + 3-Amino-2-oxopropyl phosphate  (cytosol_0)
   Genes: ACZ81_RS03495

6. pyridoxine 5'-phosphate synthase, EC 2.6.99.2
   1-deoxy-D-xylulose5-phosphate + 3-Amino-2-oxopropyl phosphate → 2 H2O + Phosphate + H+ + Pyridoxine phosphate  (cytosol_0)
   Genes: ACZ81_RS03545

7. Pyridoxine 5-phosphate:oxygen oxidoreductase (deaminating), EC 1.4.3.5
   O2 + Pyridoxine phosphate → Pyridoxal phosphate + H2O2  (cytosol_0)
   Genes: ACZ81_RS08605 or ACZ81_RS13095

8. O-Phospho-4-hydroxy-L-threonine phospho-lyase (adding water), EC 4.2.3.1
   H2O + 4-(Phosphonooxy)-threonine → Phosphate + 4-Hydroxy-L-threonine  (cytosol_0)
   Genes: ACZ81_RS15055

9. ATP pyridoxine 5 phosphotransferase, EC 2.7.1.-, 2.7.1.35
   ATP + Pyridoxol → ADP + H+ + Pyridoxine phosphate  (cytosol_0)
   Genes: ACZ81_RS15060

10. ATP:pyridoxal 5'-phosphotransferase, EC 2.7.1.35
   ATP + PM → ADP + H+ + Pyridoxamine phosphate  (cytosol_0)
   Genes: ACZ81_RS15060

11. Pyridoxamine-5'-phosphate:oxygen oxidoreductase (deaminating), EC 1.4.3.5
   H2O + O2 + Pyridoxamine phosphate → NH3 + Pyridoxal phosphate + H2O2  (cytosol_0)
   Genes: ACZ81_RS08605 or ACZ81_RS13095

12. Pyridoxine:oxygen oxidoreductase (deaminating), EC 1.1.3.12, 1.4.3.5
   O2 + Pyridoxol → H2O2 + Pyridoxal  (cytosol_0)
   Genes: ACZ81_RS13095 or ACZ81_RS08605

13. ATP:pyridoxal 5'-phosphotransferase, EC 2.7.1.35
   ATP + Pyridoxal → ADP + Pyridoxal phosphate + H+  (cytosol_0)
   Genes: ACZ81_RS15060

Subsystem: Vitamin B6 metabolism